Thiamine metabolism in an organism or community that the file does not name
Subsystem of 1496.1556.PATRIC.KEGGprot.bhi (csbl/cdifficile_diet_interactions), a genome-scale metabolic model of an organism or community that the file does not name. It holds 9 reactions and 16 genes.
The model file names no subsystems; reactions are grouped by the subsystem or pathway that their identifiers have in BiGG, VMH, KEGG or MetaCyc, so a group may be only a fragment of its pathway.
The model names genes by KEGG entries, such as beo:BEH_07000. These are probably homologs, not this organism's own genes.

reaction | equation | compartment | EC | gene rule | PMID
rxn31983_c: Hydroxyethylthiazole Kinase | 4-Methyl-5--2-hydroxyethyl-thiazole + ATP <-> 4-Methyl-5--2-phosphoethyl-thiazole + ADP + H+ | cytosol | 2.7.1.50 | beo:BEH_07000 or cdf:CD630_16000 or bmet:BMMGA3_07545 | -
rxn29006_c: Tmp-Ppase | 4-Amino-2-methyl-5-diphosphomethylpyrimidine + H+ + 4-Methyl-5--2-phosphoethyl-thiazole <-> PPi + Thiamine phosphate | cytosol | 2.5.1.3 | pbj:VN24_01925 or cdf:CD630_17060 or cdf:CD630_16010 | -
rxn33098_c: Rxnqt-4191.D | Thiamine phosphate + H2O -> Thiamin + Phosphate + H+ | cytosol | 3.1.3.-, 3.1.3.100, 3.1.3.2 | cdf:CD630_25760 or pdc:CDIF630_03668 or psuu:Psuf_007680 or ddh:Desde_2778 or llm:llmg_1854 | -
rxn32226_c: Thiamine Pyrophosphokinase | ATP + Thiamin <-> AMP + TPP + H+ | cytosol | 2.7.6.2 | jpo:G7058_02120 or cdf:CD630_25740 | -
rxn31790_c: Thiamin Diphosphate Phosphohydrolase | TPP + H2O <-> Phosphate + H+ + Thiamine phosphate | cytosol | 3.6.1.15 | cdf:CD630_25760 or pdc:CDIF630_03668 or psuu:Psuf_007680 or ddh:Desde_2778 | -
rxn27845_c: 1-Deoxy-D-Xylulose-5-Phosphate Synthase | Pyruvate + H+ + Glyceraldehyde3-phosphate -> 1-deoxy-D-xylulose5-phosphate + CO2 | cytosol | 2.2.1.7 | cdf:CD630_12070 | -
rxn16823_c: 2-(2-carboxy-4-methylthiazol-5-yl)ethyl phosphate isomerase | (2R,5Z)-4-methyl-5-[2-(phosphonatooxy)ethylidene]-2,5-dihydro-1,3-thiazole-2-carboxylate -> 2-(2-Carboxy-4-methylthiazol-5-yl)ethyl phosphate | cytosol | 5.3.99.10 | bthi:BTK_04255 | -
rxn28046_c: Hydroxymethylpyrimidine Kinase (Phosphorylating) | Toxopyrimidine + ATP <-> ADP + H+ + 4-Amino-5-phosphomethyl-2-methylpyrimidine | cytosol | 2.7.1.49 | cdf:CD630_15990 | -
rxn28109_c: Hydroxymethylpyrimidine Phosphokinase | 4-Amino-5-phosphomethyl-2-methylpyrimidine + ATP <-> ADP + 4-Amino-2-methyl-5-diphosphomethylpyrimidine | cytosol | 2.7.4.7 | cdf:CD630_15990 | -

Genes: cdf:CD630_25760, pdc:CDIF630_03668, psuu:Psuf_007680, ddh:Desde_2778, llm:llmg_1854, beo:BEH_07000, cdf:CD630_16000, bmet:BMMGA3_07545, pbj:VN24_01925, cdf:CD630_17060, cdf:CD630_16010, cdf:CD630_12070, bthi:BTK_04255, jpo:G7058_02120, cdf:CD630_25740, cdf:CD630_15990